# Biosynthesis of secondary metabolites - Sphingopyxis terrae subsp. terrae (part 2 of 3)
KEGG pathway ster01110
Organism: Sphingopyxis terrae subsp. terrae (Prokaryotes > Bacteria > Alphaproteobacteria > Sphingopyxis)
Derived from the reference map by orthology, which does not show that the pathway is active here.

Ubiquinone biosynthesis, prokaryotes, chorismate (+ polyprenyl-PP) => ubiquinol (module M00117, partly present)
2. 4-Hydroxybenzoate + all-trans-Polyprenyl diphosphate <=> 4-Hydroxy-3-polyprenylbenzoate. all-trans-Polyprenyl diphosphate + 4-Hydroxybenzoate <=> 4-Hydroxy-3-polyprenylbenzoate + Diphosphate (R05000, EC 2.5.1.39). Catalysed by 4-hydroxybenzoate polyprenyltransferase: AOA14_06845.
3. 4-Hydroxy-3-polyprenylbenzoate <=> 2-Polyprenylphenol. Reaction R04985. No gene is listed for this step.
4. 2-Polyprenylphenol <=> 2-Polyprenyl-6-hydroxyphenol. Reaction R08768. No gene is listed for this step.
5. 2-Polyprenyl-6-hydroxyphenol <=> 2-Polyprenyl-6-methoxyphenol. 2-Polyprenyl-6-hydroxyphenol + S-Adenosyl-L-methionine <=> 2-Polyprenyl-6-methoxyphenol + S-Adenosyl-L-homocysteine (R08769, EC 2.1.1.222). Catalysed by 2-polyprenyl-6-hydroxyphenyl methylase / 3-demethylubiquinone-9 3-methyltransferase: AOA14_04135.
6. 2-Polyprenyl-6-methoxyphenol <=> 2-Methoxy-6-all-trans-polyprenyl-1,4-benzoquinol. 2-Polyprenyl-6-methoxyphenol + Oxygen <=> 2-Methoxy-6-all-trans-polyprenyl-1,4-benzoquinol + H2O (R12658, EC 1.14.13.-). Catalysed by 2-octaprenyl-6-methoxyphenol hydroxylase: AOA14_06690.
7. 2-Methoxy-6-all-trans-polyprenyl-1,4-benzoquinol <=> 5-Methoxy-2-methyl-3-(all-trans-polyprenyl)benzene-1,4-diol. S-Adenosyl-L-methionine + 2-Methoxy-6-all-trans-polyprenyl-1,4-benzoquinol <=> S-Adenosyl-L-homocysteine + 5-Methoxy-2-methyl-3-(all-trans-polyprenyl)benzene-1,4-diol (R09737, EC 2.1.1.201). Catalysed by demethylmenaquinone methyltransferase / 2-methoxy-6-polyprenyl-1,4-benzoquinol methylase: ubiE (AOA14_06020).
8. 5-Methoxy-2-methyl-3-(all-trans-polyprenyl)benzene-1,4-diol <=> 3-Demethylubiquinol. 5-Methoxy-2-methyl-3-(all-trans-polyprenyl)benzene-1,4-diol + Reduced acceptor + Oxygen <=> 3-Demethylubiquinol + Acceptor + H2O (R12067, EC 1.14.99.60). Catalysed by 3-demethoxyubiquinol 3-hydroxylase: AOA14_02525.
9. 3-Demethylubiquinol <=> Ubiquinol. S-Adenosyl-L-methionine + 3-Demethylubiquinol <=> S-Adenosyl-L-homocysteine + Ubiquinol (R12657, EC 2.1.1.64). Catalysed by 2-polyprenyl-6-hydroxyphenyl methylase / 3-demethylubiquinone-9 3-methyltransferase: AOA14_04135.

Ornithine-ammonia cycle (module M00978, partly present)
1. Ammonia <=> L-Glutamine. ATP + L-Glutamate + Ammonia <=> ADP + Orthophosphate + L-Glutamine (R00253, EC 6.3.1.2). Catalysed by glutamine synthetase: glnA (AOA14_02605), AOA14_13865, AOA14_13880.
2. L-Glutamine <=> Carbamoyl phosphate. 2 ATP + L-Glutamine + HCO3- + H2O <=> 2 ADP + Orthophosphate + L-Glutamate + Carbamoyl phosphate (R00575, EC 6.3.5.5). Catalysed by carbamoyl-phosphate synthase large subunit: AOA14_12710; carbamoyl-phosphate synthase small subunit: AOA14_12705.
3. Carbamoyl phosphate <=> L-Citrulline. Carbamoyl phosphate + L-Ornithine <=> Orthophosphate + L-Citrulline (R01398, EC 2.1.3.3). Catalysed by ornithine carbamoyltransferase: AOA14_17110.
4. L-Citrulline <=> N-(L-Arginino)succinate. ATP + L-Citrulline + L-Aspartate <=> AMP + Diphosphate + N-(L-Arginino)succinate (R01954, EC 6.3.4.5). Catalysed by argininosuccinate synthase: AOA14_12255.
5. N-(L-Arginino)succinate <=> L-Arginine. N-(L-Arginino)succinate <=> Fumarate + L-Arginine (R01086, EC 4.3.2.1). Catalysed by argininosuccinate lyase: AOA14_03445.
6. L-Arginine <=> CO2 + Ammonia. Reaction R13308. No gene is listed for this step.

Phenylalanine biosynthesis, chorismate => phenylpyruvate => phenylalanine (module M00024, partly present)
1. Chorismate <=> Prephenate (R01715, EC 5.4.99.5). Catalysed by chorismate mutase: AOA14_13175.
2. Prephenate <=> Phenylpyruvate. Prephenate <=> Phenylpyruvate + H2O + CO2 (R01373, EC 4.2.1.51). Catalysed by prephenate dehydratase: AOA14_11670.
3. Phenylpyruvate <=> L-Phenylalanine. L-Phenylalanine + 2-Oxoglutarate <=> Phenylpyruvate + L-Glutamate (R00694, EC 2.6.1.1, 2.6.1.9). Catalysed by aspartate aminotransferase: AOA14_05035; histidinol-phosphate aminotransferase: AOA14_07555.

Pantothenate biosynthesis, valine/L-aspartate => pantothenate (module M00119, partly present)
1. L-Valine <=> 3-Methyl-2-oxobutanoic acid. Reaction R01214 (AOA14_04660, AOA14_14780), as in step 5 of module M00019.
2. 3-Methyl-2-oxobutanoic acid <=> 2-Dehydropantoate. 5,10-Methylenetetrahydrofolate + 3-Methyl-2-oxobutanoic acid + H2O <=> Tetrahydrofolate + 2-Dehydropantoate (R01226, EC 2.1.2.11). Catalysed by 3-methyl-2-oxobutanoate hydroxymethyltransferase: AOA14_02880.
3. 2-Dehydropantoate <=> (R)-Pantoate. Reaction R02472. No gene is listed for this step.
4. New starting compound: L-Aspartate <=> beta-Alanine. Reaction R00489. No gene is listed for this step.
5. (R)-Pantoate + beta-Alanine <=> Pantothenate. ATP + (R)-Pantoate + beta-Alanine <=> AMP + Diphosphate + Pantothenate (R02473, EC 6.3.2.1). Catalysed by pantoate--beta-alanine ligase: AOA14_07005.

C10-C20 isoprenoid biosynthesis, bacteria (module M00364, partly present)
1. Dimethylallyl diphosphate + Isopentenyl diphosphate <=> Geranyl diphosphate. Dimethylallyl diphosphate + Isopentenyl diphosphate <=> Diphosphate + Geranyl diphosphate (R01658, EC 2.5.1.1). Catalysed by farnesyl diphosphate synthase: AOA14_02810.
2. Geranyl diphosphate + Isopentenyl diphosphate <=> trans,trans-Farnesyl diphosphate. Geranyl diphosphate + Isopentenyl diphosphate <=> Diphosphate + trans,trans-Farnesyl diphosphate (R02003, EC 2.5.1.10). Catalysed by farnesyl diphosphate synthase: AOA14_02810.
3. trans,trans-Farnesyl diphosphate + Isopentenyl diphosphate <=> Geranylgeranyl diphosphate. Reaction R02061. No gene is listed for this step.

Lutein biosynthesis, plants, lycopene => lutein (module M01040, partly present)
1. Lycopene <=> delta-Carotene. Reaction R06963. No gene is listed for this step.
2. delta-Carotene <=> alpha-Carotene (R06962, EC 5.5.1.19). Catalysed by lycopene beta-cyclase: AOA14_09205.
3. alpha-Carotene <=> Zeinoxanthin. alpha-Carotene + 2 Reduced ferredoxin + H+ + Oxygen <=> Zeinoxanthin + 2 Oxidized ferredoxin + H2O (R07530, EC 1.14.15.24). Catalysed by beta-carotene 3-hydroxylase: AOA14_05275.
4. Zeinoxanthin <=> Lutein. Reaction R07531. No gene is listed for this step.

Further reactions
- Delta7-Avenasterol <=> 5-Dehydroavenasterol. Delta7-Avenasterol + 2 Ferrocytochrome b5 + Oxygen + 2 H+ <=> 5-Dehydroavenasterol + 2 Ferricytochrome b5 + 2 H2O (R07486, EC 1.14.19.20). Catalysed by Delta7-sterol 5-desaturase: AOA14_09195.
- Episterol <=> 5-Dehydroepisterol. Episterol + 2 Ferrocytochrome b5 + Oxygen + 2 H+ <=> 5-Dehydroepisterol + 2 Ferricytochrome b5 + 2 H2O (R07491, EC 1.14.19.20). Catalysed by Delta7-sterol 5-desaturase: AOA14_09195.
- 3-Oxo-OPC8-CoA <=> OPC6-CoA. OPC6-CoA + Acetyl-CoA <=> CoA + 3-Oxo-OPC8-CoA (R07891, EC 2.3.1.16). Catalysed by acetyl-CoA acyltransferase: AOA14_03410, AOA14_09035.
- 3-Oxo-OPC6-CoA <=> OPC4-CoA. OPC4-CoA + Acetyl-CoA <=> CoA + 3-Oxo-OPC6-CoA (R07895, EC 2.3.1.16). Catalysed by acetyl-CoA acyltransferase: AOA14_03410, AOA14_09035.
- 3-Oxo-OPC4-CoA <=> (+)-7-Isojasmonic acid CoA. (+)-7-Isojasmonic acid CoA + Acetyl-CoA <=> CoA + 3-Oxo-OPC4-CoA (R07899, EC 2.3.1.16). Catalysed by acetyl-CoA acyltransferase: AOA14_03410, AOA14_09035.
- Acetyl-CoA <=> Acetoacetyl-CoA. 2 Acetyl-CoA <=> CoA + Acetoacetyl-CoA (R00238, EC 2.3.1.16, 2.3.1.9). Catalysed by acetyl-CoA C-acetyltransferase: AOA14_01795, AOA14_01800, AOA14_03410, AOA14_09035, AOA14_11415, AOA14_14065, AOA14_14410, AOA14_14810.
- 2-Phosphoglycolate <=> Glycolate. 2-Phosphoglycolate + H2O <=> Glycolate + Orthophosphate (R01334, EC 3.1.3.18). Catalysed by phosphoglycolate phosphatase: AOA14_17200.
- Hydrogen peroxide <=> Oxygen. 2 Hydrogen peroxide <=> Oxygen + 2 H2O (R00009, EC 1.11.1.6). Catalysed by catalase: AOA14_04505.
- Glycine <=> L-Serine. 5,10-Methylenetetrahydrofolate + Glycine + H2O <=> Tetrahydrofolate + L-Serine (R00945, EC 2.1.2.1). Catalysed by glycine hydroxymethyltransferase: glyA (AOA14_14150).
- Hydroxypyruvate <=> D-Glycerate. D-Glycerate + NAD+ <=> Hydroxypyruvate + NADH + H+ (R01388, EC 1.1.1.26). Catalysed by glyoxylate reductase: AOA14_14050.
- Glycine <=> Ammonia. Glycine + Tetrahydrofolate + NAD+ <=> 5,10-Methylenetetrahydrofolate + Ammonia + CO2 + NADH + H+ (R01221, EC 1.4.1.27). Catalysed by glycine cleavage system P protein (glycine dehydrogenase) subunit 1: AOA14_01865; glycine cleavage system P protein (glycine dehydrogenase) subunit 2: AOA14_01860; dihydrolipoyl dehydrogenase: AOA14_10250, AOA14_14765; glycine cleavage system T protein (aminomethyltransferase): AOA14_01880; glycine cleavage system H protein: AOA14_01875.
- Demethylmenaquinol <=> Menaquinol. Demethylmenaquinol + S-Adenosyl-L-methionine <=> Menaquinol + S-Adenosyl-L-homocysteine (R09736, EC 2.1.1.163). Catalysed by demethylmenaquinone methyltransferase / 2-methoxy-6-polyprenyl-1,4-benzoquinol methylase: ubiE.
- D-Fructose 6-phosphate <=> D-Mannose 6-phosphate. D-Mannose 6-phosphate <=> D-Fructose 6-phosphate (R00772, EC 5.3.1.8). Catalysed by mannose-6-phosphate isomerase: AOA14_13480, AOA14_16075.
- D-Mannose 6-phosphate <=> D-Mannose 1-phosphate (R01818, EC 5.4.2.8). Catalysed by phosphomannomutase: AOA14_07015.
- D-Mannose 1-phosphate <=> GDP-mannose. GTP + D-Mannose 1-phosphate <=> Diphosphate + GDP-mannose (R00885, EC 2.7.7.13). Catalysed by mannose-1-phosphate guanylyltransferase: AOA14_14520.
- Glycine <=> 5-Aminolevulinate. Succinyl-CoA + Glycine <=> 5-Aminolevulinate + CoA + CO2 (R00830, EC 2.3.1.37). Catalysed by 5-aminolevulinate synthase: AOA14_16645.
- Anthraniloyl-CoA <=> 2-Methylquinolin-4-ol. Anthraniloyl-CoA + 2 Malonyl-CoA <=> 2-Methylquinolin-4-ol + 3 CO2 + 3 CoA (R12049, EC 2.3.1.-). Catalysed by acyl carrier protein: AOA14_00095, AOA14_11940.
- Indoleglycerol phosphate <=> Indole. Indoleglycerol phosphate <=> Indole + D-Glyceraldehyde 3-phosphate (R02340, EC 4.2.1.20). Catalysed by tryptophan synthase alpha chain: trpA; tryptophan synthase beta chain: AOA14_15800.
- L-Methionine <=> S-Adenosyl-L-methionine. Orthophosphate + Diphosphate + S-Adenosyl-L-methionine <=> ATP + L-Methionine + H2O (R00177, EC 2.5.1.6). Catalysed by S-adenosylmethionine synthetase: AOA14_09180.
- L-Tryptophan <=> 7-Chloro-L-tryptophan. L-Tryptophan + FADH2 + Cl- + Oxygen + H+ <=> 7-Chloro-L-tryptophan + FAD + 2 H2O (R09570, EC 1.14.19.9). Catalysed by tryptophan 7-halogenase: AOA14_04315.
- Canthaxanthin <=> Phoenicoxanthin. Canthaxanthin + 2 Reduced ferredoxin + H+ + Oxygen <=> Phoenicoxanthin + 2 Oxidized ferredoxin + H2O (R07568, EC 1.14.15.24). Catalysed by beta-carotene 3-hydroxylase: AOA14_05275.
- Phoenicoxanthin <=> Astaxanthin. Phoenicoxanthin + 2 Reduced ferredoxin + H+ + Oxygen <=> Astaxanthin + 2 Oxidized ferredoxin + H2O (R07572, EC 1.14.15.24). Catalysed by beta-carotene 3-hydroxylase: AOA14_05275.
- L-Arogenate <=> L-Tyrosine. L-Arogenate + NAD+ <=> L-Tyrosine + CO2 + NADH + H+ (R00732, EC 1.3.1.43). Catalysed by cyclohexadieny/prephenate dehydrogenase: AOA14_07550.
- L-Arogenate <=> L-Phenylalanine. L-Arogenate <=> L-Phenylalanine + H2O + CO2 (R00691, EC 4.2.1.51). Catalysed by prephenate dehydratase: AOA14_11670.
- L-Glutamate + L-Cysteine => gamma-L-Glutamyl-L-cysteine. ATP + L-Glutamate + L-Cysteine <=> ADP + Orthophosphate + gamma-L-Glutamyl-L-cysteine (R00894, EC 6.3.2.2). Catalysed by glutamate---cysteine ligase: AOA14_06875.
- L-Histidine => Hercynine. L-Histidine + 3 S-Adenosyl-L-methionine + H+ <=> Hercynine + 3 S-Adenosyl-L-homocysteine (R01169, EC 2.1.1.44). Catalysed by L-histidine Nalpha-methyltransferase: AOA14_09935.
- trans,trans-Farnesyl diphosphate <=> di-trans,poly-cis-Undecaprenyl diphosphate. trans,trans-Farnesyl diphosphate + 8 Isopentenyl diphosphate <=> di-trans,poly-cis-Undecaprenyl diphosphate + 8 Diphosphate (R06447, EC 2.5.1.31). Catalysed by undecaprenyl diphosphate synthase: AOA14_02115.
- trans,trans-Farnesyl diphosphate <=> all-trans-Octaprenyl diphosphate. trans,trans-Farnesyl diphosphate + 5 Isopentenyl diphosphate <=> all-trans-Octaprenyl diphosphate + 5 Diphosphate (R09248, EC 2.5.1.90). Catalysed by octaprenyl-diphosphate synthase: AOA14_13180.
- Acyl-carrier protein + Malonyl-CoA <=> Malonyl-[acyl-carrier protein]. Malonyl-CoA + Acyl-carrier protein <=> CoA + Malonyl-[acyl-carrier protein] (R01626, EC 2.3.1.39). Catalysed by [acyl-carrier-protein] S-malonyltransferase: AOA14_02010, AOA14_09430.
- Acetyl-CoA <=> Malonyl-CoA. ATP + Acetyl-CoA + HCO3- <=> ADP + Orthophosphate + Malonyl-CoA (R00742, EC 6.4.1.2). Catalysed by acetyl-CoA carboxylase, biotin carboxylase subunit: AOA14_17690; acetyl-CoA carboxylase carboxyl transferase subunit alpha: AOA14_11470; acetyl-CoA carboxylase carboxyl transferase subunit beta: AOA14_15810; acetyl-CoA carboxylase biotin carboxyl carrier protein: AOA14_17685.
- Acetaldehyde <=> Acetate. Acetaldehyde + NAD+ + H2O <=> Acetate + NADH + H+ (R00710, EC 1.2.1.3). Catalysed by aldehyde dehydrogenase (NAD+): AOA14_02625, AOA14_18355, AOA14_18660.
- Acetate <=> Acetyl-CoA. ATP + Acetate + CoA <=> AMP + Diphosphate + Acetyl-CoA (R00235, EC 6.2.1.1). Catalysed by acetyl-CoA synthetase: AOA14_00455, AOA14_11405.
- Propanoyl-CoA + Acetyl-CoA <=> 2-Methylacetoacetyl-CoA. Propanoyl-CoA + Acetyl-CoA <=> CoA + 2-Methylacetoacetyl-CoA (R00927, EC 2.3.1.16). Catalysed by acetyl-CoA acyltransferase: AOA14_03410, AOA14_09035.
- cis-beta-D-Glucosyl-2-hydroxycinnamate <=> cis-2-Hydroxycinnamate. cis-beta-D-Glucosyl-2-hydroxycinnamate + H2O <=> cis-2-Hydroxycinnamate + D-Glucose (R04998, EC 3.2.1.21). Catalysed by beta-glucosidase: AOA14_03565.
- Malonyl-CoA <=> Dodecanoyl-[acyl-carrier protein]. Malonyl-CoA + Acetyl-CoA <=> Dodecanoyl-[acyl-carrier protein] (R11671). Catalysed by 3-oxoacyl-[acyl-carrier protein] reductase: AOA14_01255, AOA14_02005, AOA14_02700, AOA14_03210, AOA14_04355, AOA14_05340, AOA14_11275, AOA14_13660, AOA14_16185; enoyl-[acyl-carrier protein] reductase I: AOA14_12330; [acyl-carrier-protein] S-malonyltransferase: AOA14_02010, AOA14_09430.
- L-Aspartate <=> Oxaloacetate. L-Aspartate + 2-Oxoglutarate <=> Oxaloacetate + L-Glutamate (R00355, EC 2.6.1.1). Catalysed by aspartate aminotransferase: AOA14_05035.
- Oxaloacetate <=> Phosphoenolpyruvate. ATP + Oxaloacetate <=> ADP + Phosphoenolpyruvate + CO2 (R00341, EC 4.1.1.49). Catalysed by phosphoenolpyruvate carboxykinase (ATP): AOA14_02430.
- Pyruvate <=> Phosphoenolpyruvate. ATP + Pyruvate <=> ADP + Phosphoenolpyruvate (R00200, EC 2.7.1.40). Catalysed by pyruvate kinase: AOA14_13025.
- Pyruvate <=> Acetyl-CoA. Pyruvate + CoA + NAD+ <=> Acetyl-CoA + CO2 + NADH + H+ (R00209, EC 1.2.1.104). Catalysed by pyruvate dehydrogenase E1 component subunit alpha: AOA14_13230; pyruvate dehydrogenase E1 component subunit beta: AOA14_13235; dihydrolipoyl dehydrogenase: AOA14_10250, AOA14_14765; pyruvate dehydrogenase E2 component (dihydrolipoyllysine-residue acetyltransferase): AOA14_14760.
- Pyruvate <=> Acetyl-CoA. 2 Reduced ferredoxin + Acetyl-CoA + CO2 + 2 H+ <=> 2 Oxidized ferredoxin + Pyruvate + CoA (R01196, EC 1.2.7.11). Catalysed by 2-oxoglutarate/2-oxoacid ferredoxin oxidoreductase subunit alpha: AOA14_14870; 2-oxoglutarate/2-oxoacid ferredoxin oxidoreductase subunit beta: AOA14_14875.
- Sinapyl alcohol <=> Syringyl lignin (R03919, EC 1.11.1.21). Catalysed by catalase-peroxidase: AOA14_01380.
- L-Tyrosine <=> 3-(4-Hydroxyphenyl)pyruvate. L-Tyrosine + 2-Oxoglutarate <=> 3-(4-Hydroxyphenyl)pyruvate + L-Glutamate (R00734, EC 2.6.1.1, 2.6.1.9). Catalysed by aspartate aminotransferase: AOA14_05035; histidinol-phosphate aminotransferase: AOA14_07555.
- Coniferyl alcohol <=> Guaiacyl lignin (R02596, EC 1.11.1.21). Catalysed by catalase-peroxidase: AOA14_01380.
- 4-Coumaryl alcohol <=> p-Hydroxyphenyl lignin (R04007, EC 1.11.1.21). Catalysed by catalase-peroxidase: AOA14_01380.
- all-trans-Neurosporene <=> beta-Zeacarotene (R04801, EC 5.5.1.19). Catalysed by lycopene beta-cyclase: AOA14_09205.
- Dimethylallyl diphosphate <=> tRNA containing 6-isopentenyladenosine. Dimethylallyl diphosphate + tRNA adenine <=> Diphosphate + tRNA containing 6-isopentenyladenosine (R01122, EC 2.5.1.75). Catalysed by tRNA dimethylallyltransferase: AOA14_17300.
- Dimethylallyl diphosphate <=> 1-Hydroxy-2-methyl-2-butenyl 4-diphosphate. Dimethylallyl diphosphate + 2 Oxidized ferredoxin + H2O <=> 1-Hydroxy-2-methyl-2-butenyl 4-diphosphate + 2 Reduced ferredoxin + 2 H+ (R08210, EC 1.17.7.4). Catalysed by 4-hydroxy-3-methylbut-2-en-1-yl diphosphate reductase: ispH.
- Menaquinone <=> Menaquinol. Menaquinone + H+ + NADH <=> Menaquinol + NAD+ (R02964, EC 1.6.5.2). Catalysed by NAD(P)H dehydrogenase (quinone): AOA14_16655; NAD(P)H dehydrogenase (quinone): AOA14_02345.
- Isochorismate <=> Salicylate. Isochorismate <=> Salicylate + Pyruvate (R06602, EC 4.2.99.21). Catalysed by isochorismate pyruvate lyase: AOA14_14125.
- Phylloquinol <=> Phylloquinone. Phylloquinone + NADH + H+ <=> Phylloquinol + NAD+ (R03816, EC 1.6.5.2). Catalysed by NAD(P)H dehydrogenase (quinone): AOA14_16655; NAD(P)H dehydrogenase (quinone): AOA14_02345.
- L-Valine <=> 3-Methyl-2-oxobutanoic acid. L-Valine + H2O + NAD+ <=> 3-Methyl-2-oxobutanoic acid + Ammonia + NADH + H+ (R01434, EC 1.4.1.9). Catalysed by leucine dehydrogenase: AOA14_17450, AOA14_17950.
- L-Isoleucine <=> (S)-3-Methyl-2-oxopentanoic acid. L-Isoleucine + NAD+ + H2O <=> (S)-3-Methyl-2-oxopentanoic acid + Ammonia + NADH + H+ (R02196, EC 1.4.1.9). Catalysed by leucine dehydrogenase: AOA14_17450, AOA14_17950.
- 2-Oxoglutarate <=> Succinyl-CoA. 2 Reduced ferredoxin + Succinyl-CoA + CO2 + 2 H+ <=> 2 Oxidized ferredoxin + 2-Oxoglutarate + CoA (R01197, EC 1.2.7.11, 1.2.7.3). Catalysed by 2-oxoglutarate/2-oxoacid ferredoxin oxidoreductase subunit alpha: AOA14_14870; 2-oxoglutarate/2-oxoacid ferredoxin oxidoreductase subunit beta: AOA14_14875.
- 2-Oxoglutarate <=> Succinyl-CoA. 2-Oxoglutarate + CoA + NAD+ <=> Succinyl-CoA + CO2 + NADH + H+ (R08549, EC 1.2.1.105). Catalysed by 2-oxoglutarate dehydrogenase E1 component: sucA (AOA14_10240); dihydrolipoyl dehydrogenase: AOA14_10250, AOA14_14765; 2-oxoglutarate dehydrogenase E2 component (dihydrolipoamide succinyltransferase): AOA14_10245.
- L-Glutamate <=> 2-Oxoglutarate. 2 L-Glutamate + NADP+ <=> L-Glutamine + 2-Oxoglutarate + NADPH + H+ (R00114, EC 1.4.1.13). Catalysed by glutamate synthase (NADPH) large chain: AOA14_01365; glutamate synthase (NADPH) small chain: AOA14_01355.
- L-Glutamate <=> L-Glutamyl 5-phosphate. ATP + L-Glutamate <=> ADP + L-Glutamyl 5-phosphate (R00239, EC 2.7.2.11). Catalysed by glutamate 5-kinase: AOA14_05165.
- L-Glutamate <=> N-Acetyl-L-glutamate. Acetyl-CoA + L-Glutamate <=> CoA + N-Acetyl-L-glutamate (R00259, EC 2.3.1.1). Catalysed by glutamate N-acetyltransferase / amino-acid N-acetyltransferase: AOA14_02630.
- N-Acetyl-L-glutamate <=> N-Acetyl-L-glutamate 5-phosphate. ATP + N-Acetyl-L-glutamate <=> ADP + N-Acetyl-L-glutamate 5-phosphate (R02649, EC 2.7.2.8). Catalysed by acetylglutamate kinase: AOA14_09980.
- L-Glutamate + L-Aspartate 4-semialdehyde <=> 2-Oxoglutarate + L-2,4-Diaminobutanoate (R06977, EC 2.6.1.76). Catalysed by diaminobutyrate-2-oxoglutarate transaminase: AOA14_07650.
- Uroporphyrinogen I <=> Coproporphyrinogen I. Uroporphyrinogen I <=> Coproporphyrinogen I + 4 CO2 (R04972, EC 4.1.1.37). Catalysed by uroporphyrinogen decarboxylase: AOA14_08030.
- Heme <=> Heme O. Heme + H2O + trans,trans-Farnesyl diphosphate <=> Heme O + Diphosphate (R07411, EC 2.5.1.141). Catalysed by heme o synthase: AOA14_18230.
- Heme O <=> Heme A. Heme O + H2O + 2 Acceptor <=> Heme A + 2 Reduced acceptor (R07412, EC 1.17.99.9). Catalysed by heme a synthase: AOA14_10120.
- 3-Phospho-D-glycerate <=> 3-Phospho-D-glyceroyl phosphate. ATP + 3-Phospho-D-glycerate <=> ADP + 3-Phospho-D-glyceroyl phosphate (R01512, EC 2.7.2.3). Catalysed by phosphoglycerate kinase: pgk (AOA14_15225).
- 3-Phospho-D-glycerate <=> 3-Phosphonooxypyruvate. 3-Phospho-D-glycerate + NAD+ <=> 3-Phosphonooxypyruvate + NADH + H+ (R01513, EC 1.1.1.95). Catalysed by D-3-phosphoglycerate dehydrogenase / 2-oxoglutarate reductase: AOA14_11640.
- L-Serine <=> Pyruvate. L-Serine <=> Pyruvate + Ammonia (R00220, EC 4.3.1.17, 4.3.1.19). Catalysed by L-serine dehydratase: AOA14_04055; threonine dehydratase: AOA14_04205, AOA14_16680.
- L-Serine <=> O-Phospho-L-serine. O-Phospho-L-serine + H2O <=> L-Serine + Orthophosphate (R00582, EC 3.1.3.3). Catalysed by phosphoserine phosphatase: AOA14_17295.
- O-Phospho-L-serine <=> 3-Phosphonooxypyruvate. O-Phospho-L-serine + 2-Oxoglutarate <=> 3-Phosphonooxypyruvate + L-Glutamate (R04173, EC 2.6.1.52). Catalysed by phosphoserine aminotransferase: AOA14_11645.
- L-Cystathionine <=> L-Homocysteine. L-Cystathionine + H2O <=> L-Homocysteine + Ammonia + Pyruvate (R01286, EC 4.4.1.13). Catalysed by cysteine-S-conjugate beta-lyase: AOA14_06400, AOA14_08410.
- L-Homocysteine <=> L-Methionine. 5-Methyltetrahydrofolate + L-Homocysteine <=> Tetrahydrofolate + L-Methionine (R00946, EC 2.1.1.13). Catalysed by 5-methyltetrahydrofolate--homocysteine methyltransferase: AOA14_04710, AOA14_04720.
- 2-(2'-Methylthio)ethylmalic acid <=> 3-(2'-Methylthio)ethylmalic acid (R08620, EC 4.2.1.170). Catalysed by 3-isopropylmalate/(R)-2-methylmalate dehydratase large subunit: AOA14_05280, AOA14_11020.
- 2-Oxo-5-methylthiopentanoic acid <=> Homomethionine. 2-Oxo-5-methylthiopentanoic acid + L-Amino acid <=> Homomethionine + 2-Oxo acid (R08622, EC 2.6.1.-). Catalysed by branched-chain amino acid aminotransferase: AOA14_04660, AOA14_14780.
- L-Homocysteine <=> L-Methionine. 5-Methyltetrahydropteroyltri-L-glutamate + L-Homocysteine <=> Tetrahydropteroyltri-L-glutamate + L-Methionine (R04405, EC 2.1.1.14). Catalysed by 5-methyltetrahydropteroyltriglutamate--homocysteine methyltransferase: AOA14_11075.
- 2-Phospho-D-glycerate <=> Phosphoenolpyruvate. 2-Phospho-D-glycerate <=> Phosphoenolpyruvate + H2O (R00658, EC 4.2.1.11). Catalysed by enolase 1/2/3: AOA14_11060, eno (AOA14_13220).
- 2-Phospho-D-glycerate <=> 3-Phospho-D-glycerate (R01518, EC 5.4.2.11). Catalysed by 2,3-bisphosphoglycerate-dependent phosphoglycerate mutase: gpmA (AOA14_07960); 2,3-bisphosphoglycerate-dependent phosphoglycerate mutase: AOA14_03635.
- Ammonia <=> Carbamoyl phosphate. ATP + Ammonia + HCO3- <=> ADP + Carbamoyl phosphate + H2O (R00150, EC 2.7.2.2). Catalysed by carbamate kinase: AOA14_07450.
- Ammonia <=> L-Glutamine. L-Glutamine + H2O <=> L-Glutamate + Ammonia (R00256, EC 3.5.1.2, 6.3.5.5). Catalysed by glutaminase: AOA14_09365; carbamoyl-phosphate synthase large subunit: AOA14_12710; carbamoyl-phosphate synthase small subunit: AOA14_12705; phosphoribosylformylglycinamidine synthase subunit PurQ / glutaminase: AOA14_11165.
- L-Proline <=> (S)-1-Pyrroline-5-carboxylate. L-Proline + NAD+ <=> (S)-1-Pyrroline-5-carboxylate + NADH + H+ (R01248, EC 1.5.1.2). Catalysed by pyrroline-5-carboxylate reductase: AOA14_04670.
- L-Proline <=> (S)-1-Pyrroline-5-carboxylate. L-Proline + NADP+ <=> (S)-1-Pyrroline-5-carboxylate + NADPH + H+ (R01251, EC 1.5.1.2). Catalysed by pyrroline-5-carboxylate reductase: AOA14_04670.
- L-Proline <=> (S)-1-Pyrroline-5-carboxylate. L-Proline + Quinone <=> (S)-1-Pyrroline-5-carboxylate + Hydroquinone (R01253, EC 1.5.5.2). Catalysed by proline dehydrogenase: AOA14_09155; RHH-type transcriptional regulator, proline utilization regulon repressor / proline dehydrogenase / delta 1-pyrroline-5-carboxylate dehydrogenase: AOA14_06775.
- ATP + Glycerol <=> ADP + sn-Glycerol 3-phosphate (R00847, EC 2.7.1.30). Catalysed by glycerol kinase: AOA14_02075.
- Links 1-Acylglycerol and Glycerol. 1-Acylglycerol + H2O <=> Glycerol + Fatty acid (R01351, EC 3.1.1.23). Catalysed by acylglycerol lipase: AOA14_03470.
- Links D-Glyceraldehyde and D-Glycerate. D-Glyceraldehyde + NAD+ + H2O <=> D-Glycerate + NADH + H+ (R01752, EC 1.2.1.3). Catalysed by aldehyde dehydrogenase (NAD+): AOA14_02625, AOA14_18355, AOA14_18660.
- Links Triacylglycerol and 1,2-Diacyl-sn-glycerol. Triacylglycerol + H2O <=> 1,2-Diacyl-sn-glycerol + Fatty acid (R02250, EC 3.1.1.3). Catalysed by TAG lipase / steryl ester hydrolase / phospholipase A2 / LPA acyltransferase: AOA14_03475.
- CDP-diacylglycerol <=> Phosphatidylserine. CDP-diacylglycerol + L-Serine <=> CMP + Phosphatidylserine (R01800, EC 2.7.8.8). Catalysed by CDP-diacylglycerol---serine O-phosphatidyltransferase: AOA14_02145.
- Phosphatidylserine <=> Phosphatidylethanolamine. Phosphatidylserine <=> Phosphatidylethanolamine + CO2 (R02055, EC 4.1.1.65). Catalysed by phosphatidylserine decarboxylase: AOA14_02150, AOA14_16060.
- Phosphatidate <=> CDP-diacylglycerol. CTP + Phosphatidate <=> Diphosphate + CDP-diacylglycerol (R01799, EC 2.7.7.41). Catalysed by phosphatidate cytidylyltransferase: AOA14_02110.
- Phosphatidate <=> 1-Acyl-sn-glycerol 3-phosphate. Phosphatidate + CoA <=> 1-Acyl-sn-glycerol 3-phosphate + Acyl-CoA (R02241, EC 2.3.1.51). Catalysed by 1-acyl-sn-glycerol-3-phosphate acyltransferase: AOA14_07545; TAG lipase / steryl ester hydrolase / phospholipase A2 / LPA acyltransferase: AOA14_03475.
